438033.10 (emmamglass/ProbioticsAndWomensHealth): Pyrimidine metabolism
Organism: Ruminococcus gauvreauii
65 reactions and 56 genes.
The model file names no subsystems; reactions are grouped by the subsystem or pathway that their identifiers have in BiGG, VMH, KEGG or MetaCyc, so a group may be only a fragment of its pathway.
The model names genes by KEGG entries, such as eha:Ethha_2331. These are probably homologs, not this organism's own genes.

1. Beta-ureidopropionase, EC 3.5.1.6
   3-Ureidopropanoate + H2O + 2 H+ → beta-Alanine + CO2 + NH3  (cytosol)
   Genes: eha:Ethha_2331

2. 3-Ureidoisobutyrate amidohydrolase, EC 3.5.1.6
   3-Ureidoisobutyrate + H2O + 2 H+ → L-3-Amino-isobutyrate + CO2 + NH3  (cytosol)
   Genes: eha:Ethha_2331

3. Cytidylate Kinase, EC 2.7.4.14, 2.7.4.25
   CMP + ATP + H+ ⇌ CDP + ADP  (cytosol)
   Genes: byl:A4V09_06825 or cle:Clole_1142 or rho:RHOM_08385 or anr:Ana3638_08375 or rgn:RGna_17150 or rho:RHOM_07605

4. 2'-Deoxycytidine diphosphate:oxidized-thioredoxin 2'-oxidoreductase, EC 1.17.4.1
   CDP + trdrd ⇌ H2O + dCDP + trdox  (cytosol)
   Genes: fpla:A4U99_14175 or roc:HF520_04790 or nfn:NFRAN_1857

5. Cytidylate Kinase, EC 2.7.4.14, 2.7.4.25
   dCMP + ATP + H+ ⇌ dCDP + ADP  (cytosol)
   Genes: byl:A4V09_06825 or cle:Clole_1142 or rho:RHOM_08385 or anr:Ana3638_08375 or rgn:RGna_17150 or rho:RHOM_07605

6. dCTP:cytidine 5'-phosphotransferase, EC 2.7.1.48
   dCTP + Cytidine ⇌ CMP + H+ + dCDP  (cytosol)
   Genes: ssab:SSABA_v1c05350 or byl:A4V09_04850

7. dCTP:uridine 5'-phosphotransferase, EC 2.7.1.48
   Uridine + dCTP ⇌ H+ + UMP + dCDP  (cytosol)
   Genes: ssab:SSABA_v1c05350 or byl:A4V09_04850

8. Ump Kinase, EC 2.7.4.14, 2.7.4.22, 2.7.4.4
   UMP + ATP + H+ ⇌ ADP + UDP  (cytosol)
   Genes: byl:A4V09_06825 or bpro:PMF13cell1_04515 or cle:Clole_1142 or rho:RHOM_08385 or anr:Ana3638_08375 or rgn:RGna_17150 or rho:RHOM_07605

9. Rxnqt-4150, EC 3.1.3.5
   H2O + UMP → Uridine + Phosphate  (cytosol)
   Genes: bana:BARAN1_0251 or ibu:IB211_02952c or rto:RTO_32430 or mdv:C5Q96_06450 or gpa:GPA_27650

10. Cytidine Deaminase, EC 3.5.4.5
   H2O + H+ + Cytidine ⇌ NH3 + Uridine  (cytosol)
   Genes: clt:CM240_1765

11. ITP:uridine 5'-phosphotransferase, EC 2.7.1.48
   ITP + Uridine ⇌ IDP + H+ + UMP  (cytosol)
   Genes: ssab:SSABA_v1c05350 or byl:A4V09_04850

12. ITP:cytidine 5'-phosphotransferase, EC 2.7.1.48
   ITP + Cytidine ⇌ CMP + H+ + IDP  (cytosol)
   Genes: ssab:SSABA_v1c05350 or byl:A4V09_04850

13. dUTP:uridine 5'-phosphotransferase, EC 2.7.1.48
   Uridine + dUTP ⇌ H+ + UMP + dUDP  (cytosol)
   Genes: ssab:SSABA_v1c05350 or byl:A4V09_04850

14. dGTP:uridine 5'-phosphotransferase, EC 2.7.1.48
   dGTP + Uridine ⇌ H+ + UMP + dGDP  (cytosol)
   Genes: ssab:SSABA_v1c05350 or byl:A4V09_04850

15. GTP:uridine 5'-phosphotransferase, EC 2.7.1.48
   GTP + Uridine ⇌ GDP + H+ + UMP  (cytosol)
   Genes: ssab:SSABA_v1c05350 or byl:A4V09_04850

16. UTP:uridine 5'-phosphotransferase, EC 2.7.1.48
   UTP + Uridine ⇌ UDP + H+ + UMP  (cytosol)
   Genes: ssab:SSABA_v1c05350 or byl:A4V09_04850

17. dTTP:uridine 5'-phosphotransferase, EC 2.7.1.48
   Uridine + TTP ⇌ H+ + UMP + dTDP  (cytosol)
   Genes: ssab:SSABA_v1c05350 or byl:A4V09_04850

18. ATP:uridine 5'-phosphotransferase, EC 2.7.1.48
   ATP + Uridine ⇌ ADP + H+ + UMP  (cytosol)
   Genes: ssab:SSABA_v1c05350 or byl:A4V09_04850

19. dATP:uridine 5'-phosphotransferase, EC 2.7.1.48
   dATP + Uridine ⇌ H+ + UMP + dADP  (cytosol)
   Genes: ssab:SSABA_v1c05350 or byl:A4V09_04850

20. dATP:cytidine 5'-phosphotransferase, EC 2.7.1.48
   dATP + Cytidine ⇌ CMP + H+ + dADP  (cytosol)
   Genes: ssab:SSABA_v1c05350 or byl:A4V09_04850

21. Thymidylate Kinase, EC 2.7.4.12, 2.7.4.13, 2.7.4.9
   dTMP + ATP + H+ ⇌ dTDP + ADP  (cytosol)
   Genes: nal:B005_2535

22. dTTP:cytidine 5'-phosphotransferase, EC 2.7.1.48
   TTP + Cytidine ⇌ CMP + H+ + dTDP  (cytosol)
   Genes: ssab:SSABA_v1c05350 or byl:A4V09_04850

23. dGTP:cytidine 5'-phosphotransferase, EC 2.7.1.48
   dGTP + Cytidine ⇌ CMP + H+ + dGDP  (cytosol)
   Genes: ssab:SSABA_v1c05350 or byl:A4V09_04850

24. 2'-Deoxyuridine 5'-diphosphate:oxidized-thioredoxin, EC 1.17.4.1
   UDP + trdrd ⇌ dUDP + H2O + trdox  (cytosol)
   Genes: fpla:A4U99_14175 or roc:HF520_04790 or nfn:NFRAN_1857

25. ATP:dUMP phosphotransferase, EC 2.7.4.4, 2.7.4.9
   dUMP + ATP + H+ ⇌ ADP + dUDP  (cytosol)
   Genes: nal:B005_2535

26. dUTP:cytidine 5'-phosphotransferase, EC 2.7.1.48
   dUTP + Cytidine ⇌ CMP + H+ + dUDP  (cytosol)
   Genes: ssab:SSABA_v1c05350 or byl:A4V09_04850

27. Thioredoxin Reductase (Nadph), EC 1.6.4.5, 1.8.1.9
   trdox + NADPH + H+ ⇌ trdrd + NADP  (cytosol)
   Genes: lacy:A4V08_22290 or goc:CXX93_12790 or tfa:BW733_11380 or cpau:EHF44_24830

28. 2'-Deoxyuridine 5'-Triphosphate:Oxydized-Thioredoxin 2'-Oxidoreductase, EC 1.17.4.2
   CTP + trdrd ⇌ dCTP + H2O + trdox  (cytosol)
   Genes: cfm:BJL90_04050

29. Dctp Deaminase, EC 3.5.4.13
   H2O + H+ + dCTP ⇌ NH3 + dUTP  (cytosol)
   Genes: tha:TAM4_742

30. 2'-Deoxyuridine 5'-Triphosphate:Oxydized-Thioredoxin 2'-Oxidoreductase, EC 1.17.4.2
   UTP + trdrd ⇌ dUTP + H2O + trdox  (cytosol)
   Genes: cfm:BJL90_04050

31. Dutp Pyrophosphatase, EC 3.6.1.19, 3.6.1.23
   H2O + dUTP → PPi + 2 H+ + dUMP  (cytosol)
   Genes: blau:DQQ01_05670 or ntr:B0W44_04475 or pbq:C3V37_07720 or bpro:PMF13cell1_00791

32. 5'-Nucleotidase (Dump), EC 3.1.3.5
   H2O + dUMP → Deoxyuridine + Phosphate  (cytosol)
   Genes: bana:BARAN1_0251 or ibu:IB211_02952c or rto:RTO_32430 or mdv:C5Q96_06450 or gpa:GPA_27650

33. Deoxycytidine aminohydrolase, EC 3.5.4.14, 3.5.4.5
   H2O + H+ + Deoxycytidine ⇌ NH3 + Deoxyuridine  (cytosol)
   Genes: clt:CM240_1765

34. deoxyuridine:orthophosphate 2-deoxy-D-ribosyltransferase, EC 2.4.2.1, 2.4.2.23, 2.4.2.3
   Phosphate + Deoxyuridine ⇌ Uracil + deoxyribose-1-phosphate  (cytosol)
   Genes: bhan:CGC63_14025 or anr:Ana3638_17820

35. Uracil,Fmnh2:Oxygen Oxidoreductase (Uracil Hydroxylating, Ring-Opening), EC 1.14.99.46
   Uracil + O2 + FMNH2 → (2Z)-3-(carbamoylamino)prop-2-eneperoxoic acid + FMN  (cytosol)
   Genes: pmk:MDS_4192

36. Uridine:Phosphate Alpha-D-Ribosyltransferase, EC 2.4.2.2, 2.4.2.3
   Phosphate + Uridine ⇌ Uracil + Ribose 1-phosphate  (cytosol)
   Genes: bhan:CGC63_14025

37. UMP diphosphorylase, EC 2.4.2.9
   Uracil + PRPP → PPi + H+ + UMP  (cytosol)
   Genes: blab:EYS05_08235

38. Cytidine:orthophosphate alpha-D-ribosyltransferase, EC 2.4.2.2
   Cytosine + Ribose 1-phosphate → Phosphate + Cytidine  (cytosol)
   Genes: bhan:CGC63_14025

39. UTP:cytidine 5'-phosphotransferase, EC 2.7.1.48
   UTP + Cytidine ⇌ UDP + CMP + H+  (cytosol)
   Genes: ssab:SSABA_v1c05350 or byl:A4V09_04850

40. ATP:cytidine 5'-phosphotransferase, EC 2.7.1.-, 2.7.1.213, 2.7.1.48
   ATP + Cytidine ⇌ ADP + CMP + H+  (cytosol)
   Genes: ssab:SSABA_v1c05350 or byl:A4V09_04850

41. GTP:cytidine 5'-phosphotransferase, EC 2.7.1.-, 2.7.1.48
   GTP + Cytidine ⇌ GDP + CMP + H+  (cytosol)
   Genes: ssab:SSABA_v1c05350 or byl:A4V09_04850

42. Thymidine:Phosphate Deoxy-Alpha-D-Ribosyltransferase, EC 2.4.2.2, 2.4.2.4
   Phosphate + Thymidine ⇌ Thymine + deoxyribose-1-phosphate  (cytosol)
   Genes: bhan:CGC63_14025

43. Dcmp Aminohydrolase, EC 3.5.4.12
   H2O + H+ + dCMP ⇌ NH3 + dUMP  (cytosol)
   Genes: gsu:GSU1686 or blab:EYS05_01225

44. 5,10-Methylenetetrahydrofolate:dUMP C-methyltransferase, EC 2.1.1.45
   5-10-Methylenetetrahydrofolate + dUMP → dTMP + Dihydrofolate  (cytosol)
   Genes: blab:EYS05_12040

45. 5'-nucleotidase (dTMP), EC 3.1.3.35, 3.1.3.5
   H2O + dTMP → Thymidine + Phosphate  (cytosol)
   Genes: bana:BARAN1_0251 or ibu:IB211_02952c or rto:RTO_32430 or mdv:C5Q96_06450 or gpa:GPA_27650

46. P1,P4-Bis(5'-Uridyl)-Tetraphosphate Uridylohydrolase, EC 3.6.1.17
   UppppU + H2O → UTP + H+ + UMP  (cytosol)
   Genes: csg:Cylst_2891 or tth:TT_C1859

47. Uridine triphosphate pyrophosphohydrolase, EC 3.6.1.19, 3.6.1.8
   H2O + UTP → PPi + 2 H+ + UMP  (cytosol)
   Genes: aca:ACP_0171

48. CTP aminohydrolase, EC 3.5.4.13
   H2O + CTP + H+ ⇌ NH3 + UTP  (cytosol)
   Genes: tha:TAM4_742

49. CTP synthase, EC 6.3.4.2
   H2O + ATP + L-Glutamine + UTP → ADP + Phosphate + L-Glutamate + CTP + 2 H+  (cytosol)
   Genes: rho:RHOM_02460

50. Ctp Diphosphohydrolase (Diphosphate-Forming), EC 3.6.1.-, 3.6.1.65, 3.6.1.8
   CTP + H2O → PPi + CMP + 2 H+  (cytosol)
   Genes: aca:ACP_0171

51. Utp:Ammonia Ligase (Adp-Forming), EC 6.3.4.2
   ATP + NH3 + UTP → ADP + Phosphate + CTP + 2 H+  (cytosol)
   Genes: rho:RHOM_02460

52. CARBPSYN-RXN, EC 6.3.5.5
   H2O + 2 ATP + L-Glutamine + H2CO3 → Carbamoylphosphate + 2 ADP + Phosphate + L-Glutamate + 2 H+  (cytosol)
   Genes: bhan:CGC63_04225 or bhan:CGC63_04220 or cso:CLS_08740 or haxi:HAALTHF_04080n or ctc:CTC_01706

53. ASPCARBTRANS-RXN, EC 2.1.3.2
   L-Aspartate + Carbamoylphosphate → N-Carbamoyl-L-aspartate + Phosphate + H+  (cytosol)
   Genes: bpro:PMF13cell1_04404 or bhan:CGC63_08410

54. Dihydroorotase, EC 3.5.2.3
   H+ + N-Carbamoyl-L-aspartate ⇌ H2O + S-Dihydroorotate  (cytosol)
   Genes: byl:A4V09_11010

55. (S)-Dihydroorotate:Nad+ Oxidoreductase, EC 1.3.1.14, 1.3.3.2
   S-Dihydroorotate + NAD ⇌ NADH + H+ + Orotate  (cytosol)
   Genes: abi:Aboo_0832 or tsu:Tresu_2513 or blab:EYS05_00045

56. OPRT, EC 2.4.2.10
   PPi + H+ + Orotidylic acid ⇌ Orotate + PRPP  (cytosol)
   Genes: acou:A5CBH24_14940 or rum:CK1_20030

57. 5'-Nucleotidase (Dcmp), EC 3.1.3.-, 3.1.3.5
   H2O + dCMP → Deoxycytidine + Phosphate  (cytosol)
   Genes: bana:BARAN1_0251 or ibu:IB211_02952c or rto:RTO_32430 or mdv:C5Q96_06450 or gpa:GPA_27650

58. Cytidine-5'-Monophosphate Phosphohydrolase, EC 3.1.3.5, 3.1.3.91
   H2O + CMP → Cytidine + Phosphate  (cytosol)
   Genes: bana:BARAN1_0251 or ibu:IB211_02952c or rto:RTO_32430 or mdv:C5Q96_06450 or gpa:GPA_27650

59. ODCase, EC 4.1.1.23
   Orotidylic acid + H+ → CO2 + UMP  (cytosol)
   Genes: rum:CK1_20000

60. 2',3'-Cyclic UMP 3'-nucleotidohydrolase, EC 3.1.4.16
   2',3'-Cyclic UMP + H2O ⇌ 3'-UMP + H+  (cytosol)
   Genes: ibu:IB211_02952c

61. 3'-nucleotidase (3'-UMP), EC 3.1.3.6
   H2O + 3'-UMP → Phosphate + Uridine  (cytosol)
   Genes: ibu:IB211_02952c

62. 2',3'-Cyclic CMP 3'-nucleotidohydrolase, EC 3.1.4.16
   2',3'-Cyclic CMP + H2O ⇌ 3'-CMP + H+  (cytosol)
   Genes: ibu:IB211_02952c

63. 3'-nucleotidase (3'-cMP), EC 3.1.3.6
   H2O + 3'-CMP → Phosphate + Cytidine  (cytosol)
   Genes: ibu:IB211_02952c

64. Udpglucose Pyrophosphohydrolase, EC 3.6.1.45, 3.6.1.8, 3.6.1.9
   H2O + UDP-glucose → 2 H+ + Glucose-1-phosphate + UMP  (cytosol)
   Genes: aca:ACP_0171

65. ATP:pseudouridine 5'-phosphotransferase, EC 2.7.1.83
   Pseudouridine + ATP ⇌ Pseudouridine 5'-phosphate + ADP + H+  (cytosol)
   Genes: spl:Spea_2951